Thiamine metabolism in Lactiplantibacillus plantarum
Subsystem of Lactobacillus plantarum strain RI-140 (Tjmoutinho/Lactobacillus), a genome-scale metabolic model of Lactiplantibacillus plantarum. It holds 8 reactions and 7 genes.
The model file names no subsystems; reactions are grouped by the subsystem or pathway that their identifiers have in BiGG, VMH, KEGG or MetaCyc, so a group may be only a fragment of its pathway.

1. ATP:thiamine diphosphotransferase (rxn00440_c), EC 2.7.6.2
   ATP + Thiamin <-> AMP + TPP + H+  (cytosol)
   Genes: 1590_._369_._peg_._223

2. ATP:thiamin-phosphate phosphotransferase (rxn00438_c), EC 2.7.4.16
   ATP + H+ + Thiamine phosphate <-> ADP + TPP  (cytosol)
   Genes: 1590_._369_._peg_._322

3. Thiamin hydrolase (rxn01537_c), EC 3.5.99.2
   H2O + Thiamin -> H+ + Toxopyrimidine + 4-Methyl-5--2-hydroxyethyl-thiazole  (cytosol)
   Genes: 1590_._369_._peg_._2230

4. ATP:4-amino-5-hydroxymethyl-2-methylpyrimidine 5-phosphotransferase (rxn02484_c), EC 2.7.1.49
   ATP + Toxopyrimidine <-> ADP + H+ + 4-Amino-5-phosphomethyl-2-methylpyrimidine  (cytosol)
   Genes: 1590_._369_._peg_._767

5. ATP:4-amino-2-methyl-5-phosphomethylpyrimidine phosphotransferase (rxn03108_c), EC 2.7.4.7
   ATP + H+ + 4-Amino-5-phosphomethyl-2-methylpyrimidine <-> ADP + 4-Amino-2-methyl-5-diphosphomethylpyrimidine  (cytosol)
   Genes: 1590_._369_._peg_._767

6. 2-methyl-4-amino-5-hydroxymethylpyrimidine-diphosphate:4-methyl-5-(2-phosphoethyl)-thiazole 2-methyl-4-aminopyridine-5-methenyltransferase (rxn02305_c), EC 2.5.1.3
   4-Methyl-5--2-phosphoethyl-thiazole + 4-Amino-2-methyl-5-diphosphomethylpyrimidine <-> PPi + Thiamine phosphate  (cytosol)
   Genes: 1590_._369_._peg_._768

7. ATP:4-methyl-5-(2-hydroxyethyl)-thiazole 2-phosphotransferase (rxn03075_c), EC 2.7.1.50
   ATP + 4-Methyl-5--2-hydroxyethyl-thiazole <-> ADP + H+ + 4-Methyl-5--2-phosphoethyl-thiazole  (cytosol)
   Genes: 1590_._369_._peg_._766

8. 1-Deoxy-D-xylulose-5-phosphate pyruvate-lyase (carboxylating) (rxn03909_c), EC 2.2.1.7
   Pyruvate + H+ + Glyceraldehyde3-phosphate -> CO2 + 1-deoxy-D-xylulose5-phosphate  (cytosol)
   Genes: 1590_._369_._peg_._2102